Alanine and Aspartate Metabolism in an organism or community that the file does not name
Subsystem of SRR9222033.asm1 (Gibbons-Lab/2021_microbiome_course_data), a genome-scale metabolic model of an organism or community that the file does not name. It holds 8 reactions and 21 genes.
The model file names no subsystems; reactions are grouped by the subsystem or pathway that their identifiers have in BiGG, VMH, KEGG or MetaCyc, so a group may be only a fragment of its pathway.

1. Alanine racemase (ALAR), EC 5.1.1.1
   L-Alanine <-> D-Alanine  (cytosol)
   Genes: k141_102_156 or k141_140_33 or k141_171_422 or k141_70_6

2. L-alanine transaminase (ALATA_L), EC 2.6.1.2
   2-Oxoglutarate + L-Alanine <-> L-Glutamate + Pyruvate  (cytosol)
   Genes: k141_144_65 or k141_156_132 or k141_156_315 or k141_171_233 or k141_171_500 or k141_171_531

3. Aspartate transaminase (ASPTA), EC 2.6.1.1
   2-Oxoglutarate + L-Aspartate <-> L-Glutamate + Oxaloacetate  (cytosol)
   Genes: k141_121_24 or k141_139_64 or k141_156_132 or k141_156_315 or k141_171_202 or k141_171_233 or k141_171_500 or k141_171_531 or k141_197_12 or k141_72_9

4. L-asparaginase (ASNNpp), EC 3.5.1.1, 3.5.1.38, 3.5.5.4
   L-Asparagine + H2O -> L-Aspartate + Ammonium  (periplasm)
   Genes: k141_139_96 or k141_172_29

5. L-asparaginase (ASNN), EC 3.5.1.1, 3.5.1.38, 3.5.5.4
   L-Asparagine + H2O -> L-Aspartate + Ammonium  (cytosol)
   Genes: k141_139_96 or k141_171_84 or k141_172_29 or k141_179_110

6. Asparagine synthase (glutamine-hydrolysing) (ASNS1), EC 6.3.5.4
   L-Aspartate + ATP + L-Glutamine + H2O -> AMP + L-Asparagine + L-Glutamate + H+ + Diphosphate  (cytosol)
   Genes: k141_171_84

7. Asparagine synthetase (ASNS2), EC 6.3.1.1, 6.3.5.4
   L-Aspartate + ATP + Ammonium -> AMP + L-Asparagine + H+ + Diphosphate  (cytosol)
   Genes: k141_139_96 or k141_25_7

8. L-aspartase (ASPT), EC 4.3.1.1
   L-Aspartate -> Fumarate + Ammonium  (cytosol)
   Genes: k141_126_10

Genes: k141_102_156, k141_140_33, k141_171_422, k141_70_6, k141_144_65, k141_156_132, k141_156_315, k141_171_233, k141_171_500, k141_171_531, k141_139_96, k141_171_84, k141_172_29, k141_179_110, k141_25_7, k141_126_10, k141_121_24, k141_139_64, k141_171_202, k141_197_12, k141_72_9